One subsystem of Path2Models BMID000000142445, a genome-scale metabolic model of Candidatus Moranella endobia PCVAL: 4 reactions and 4 genes.
The model assigns no subsystems; reactions are grouped by the KEGG pathway of their KEGG reaction, so a group may be only a fragment of its pathway. Arrows are two-way because the pipeline did not curate directions.

- CoA + apo-[acyl-carrier protein] <=> adenosine 3',5'-bisphosphate + holo-[acyl-carrier protein] in the intracellular. CoA:apo-[acyl-carrier-protein] pantetheinephosphotransferase (EC 2.7.8.-, 2.7.8.7), encoded by MPC_093 or MPC_312.
- H(+) + diphosphate(3-) + AMP + (R)-pantothenate <=> beta-alanine zwitterion + ATP + (R)-pantoate in the intracellular. (R)-Pantoate:beta-alanine ligase (AMP-forming) (EC 6.3.2.1), encoded by MPC_188.
- H2O + (R)-pantothenate <=> beta-alanine zwitterion + (R)-pantoate in the intracellular. Pantothenate amidohydrolase (EC 3.5.1.22), encoded by MPC_188.
- (6R)-5,10-methylenetetrahydrofolate + H2O + 3-methyl-2-oxobutanoate <=> (6S)-5,6,7,8-tetrahydrofolate + 2-dehydropantoate in the intracellular. 5,10-Methylenetetrahydrofolate:3-methyl-2-oxobutanoate hydroxymethyltransferase (EC 2.1.2.11), encoded by MPC_189.

Genes: MPC_093, MPC_312, MPC_188, MPC_189

Subsystem: Pantothenate and CoA biosynthesis